Cardiolipin Biosynthesis CL(10:0/10:0/a-17:0/23:0) (SMP0175643, PW177335)

Organism: Homo sapiens
Category: Metabolite Pathway / Metabolic

Summary:
Cardiolipin (CL) is an important component of the inner mitochondrial membrane where it constitutes about 20% of the total lipid composition. It is essential for the optimal function of numerous enzymes that are involved in mitochondrial energy metabolism (Wikipedia). Cardiolipin biosynthesis occurs mainly in the mitochondria, but there also exists an alternative synthesis route for CDP-diacylglycerol that takes place in the endoplasmic reticulum. This second route may supplement this pathway. All membrane-localized enzymes are coloured dark green in the image. First, dihydroxyacetone phosphate (or glycerone phosphate) from glycolysis is used by the cytosolic enzyme glycerol-3-phosphate dehydrogenase [NAD(+)] to synthesize sn-glycerol 3-phosphate. Second, the mitochondrial outer membrane enzyme glycerol-3-phosphate acyltransferase esterifies an acyl-group to the sn-1 position of sn-glycerol 3-phosphate to form 1-acyl-sn-glycerol 3-phosphate (lysophosphatidic acid or LPA). Third, the enzyme 1-acyl-sn-glycerol-3-phosphate acyltransferase converts LPA into phosphatidic acid (PA or 1,2-diacyl-sn-glycerol 3-phosphate) by esterifying an acyl-group to the sn-2 position of the glycerol backbone. PA is then transferred to the inner mitochondrial membrane to continue cardiolipin synthesis. Fourth, magnesium-dependent phosphatidate cytidylyltransferase catalyzes the conversion of PA into CDP-diacylglycerol. Fifth, CDP-diacylglycerol--glycerol-3-phosphate 3-phosphatidyltransferase synthesizes phosphatidylglycerophosphate (PGP). Sixth, phosphatidylglycerophosphatase and protein-tyrosine phosphatase dephosphorylates PGP to form phosphatidylglycerol (PG). Last, cardiolipin synthase catalyzes the synthesis of cardiolipin by transferring a phosphatidyl group from a second CDP-diacylglycerol to PG. It requires a divalent metal cation cofactor.

References:
PMID 16678169, PMID 21173190, PMID 22409430, PMID 18238778, PMID 16460752, PMID 24549054, PMID 7772607, PMID 14702039, PMID 17974005